A KEGG organism pathway
Organism: Methanofollis aquaemaris (Prokaryotes > Archaea > Methanobacteriota > Methanofollis) (part 1 of 4)
The steps and any description are KEGG's general ones. This genome's genes are matched to them by orthology.

## Reaction sequence 1
Step 1: 2-Oxoglutarate + Acetyl-CoA <=> (R)-2-Hydroxybutane-1,2,4-tricarboxylate. Acetyl-CoA + H2O + 2-Oxoglutarate <=> (R)-2-Hydroxybutane-1,2,4-tricarboxylate + CoA (R00271, EC 2.3.3.14). Catalysed by methanogen homocitrate synthase: aksA (RJ40_05985).
Step 2: (R)-2-Hydroxybutane-1,2,4-tricarboxylate <=> (Z)-But-1-ene-1,2,4-tricarboxylate. (R)-2-Hydroxybutane-1,2,4-tricarboxylate <=> (Z)-But-1-ene-1,2,4-tricarboxylate + H2O (R03444, EC 4.2.1.114). Catalysed by methanogen homoaconitase large subunit: RJ40_05980; methanogen homoaconitase small subunit: RJ40_05975.
Step 3: (Z)-But-1-ene-1,2,4-tricarboxylate <=> Homoisocitrate. Homoisocitrate <=> (Z)-But-1-ene-1,2,4-tricarboxylate + H2O (R04371, EC 4.2.1.114). Catalysed by methanogen homoaconitase large subunit: RJ40_05980; methanogen homoaconitase small subunit: RJ40_05975.
Alternative to steps 2-3: (R)-2-Hydroxybutane-1,2,4-tricarboxylate <=> Homoisocitrate (R09720, EC 4.2.1.114). Catalysed by methanogen homoaconitase large subunit: RJ40_05980; methanogen homoaconitase small subunit: RJ40_05975.
Step 4: Homoisocitrate <=> 2-Oxoadipate. Homoisocitrate + NAD+ <=> 2-Oxoadipate + CO2 + NADH + H+ (R01934, EC 1.1.1.87). Catalysed by methanogen homoisocitrate dehydrogenase: RJ40_05965.
Step 5: 2-Oxoadipate + Acetyl-CoA <=> (R)-(Homo)2-citrate. 2-Oxoadipate + Acetyl-CoA + H2O <=> (R)-(Homo)2-citrate + CoA (R08331, EC 2.3.3.-). Catalysed by methanogen homocitrate synthase: aksA.
Step 6: (R)-(Homo)2-citrate <=> cis-(Homo)2-aconitate. (R)-(Homo)2-citrate <=> cis-(Homo)2-aconitate + H2O (R10392, EC 4.2.1.114). Catalysed by methanogen homoaconitase large subunit: RJ40_05980; methanogen homoaconitase small subunit: RJ40_05975.
Step 7: cis-(Homo)2-aconitate <=> (-)-threo-Iso(homo)2-citrate. cis-(Homo)2-aconitate + H2O <=> (-)-threo-Iso(homo)2-citrate (R10393, EC 4.2.1.114). Catalysed by methanogen homoaconitase large subunit: RJ40_05980; methanogen homoaconitase small subunit: RJ40_05975.
Alternative to steps 6-7: (R)-(Homo)2-citrate <=> (-)-threo-Iso(homo)2-citrate (R10391, EC 4.2.1.114). Catalysed by methanogen homoaconitase large subunit: RJ40_05980; methanogen homoaconitase small subunit: RJ40_05975.
Step 8: (-)-threo-Iso(homo)2-citrate <=> 2-Oxopimelate. (-)-threo-Iso(homo)2-citrate + NAD+ <=> 2-Oxopimelate + CO2 + NADH + H+ (R08214, EC 1.1.1.-). Catalysed by methanogen homoisocitrate dehydrogenase: RJ40_05965.
Step 9: 2-Oxopimelate + Acetyl-CoA <=> (R)-(Homo)3-citrate. 2-Oxopimelate + Acetyl-CoA + H2O <=> (R)-(Homo)3-citrate + CoA (R08332, EC 2.3.3.-). Catalysed by methanogen homocitrate synthase: aksA.
Step 10: (R)-(Homo)3-citrate <=> cis-(Homo)3-aconitate. (R)-(Homo)3-citrate <=> cis-(Homo)3-aconitate + H2O (R10395, EC 4.2.1.114). Catalysed by methanogen homoaconitase large subunit: RJ40_05980; methanogen homoaconitase small subunit: RJ40_05975.
Step 11: cis-(Homo)3-aconitate <=> (-)-threo-Iso(homo)3-citrate. cis-(Homo)3-aconitate + H2O <=> (-)-threo-Iso(homo)3-citrate (R10396, EC 4.2.1.114). Catalysed by methanogen homoaconitase large subunit: RJ40_05980; methanogen homoaconitase small subunit: RJ40_05975.
Alternative to steps 10-11: (R)-(Homo)3-citrate <=> (-)-threo-Iso(homo)3-citrate (R10394, EC 4.2.1.114). Catalysed by methanogen homoaconitase large subunit: RJ40_05980; methanogen homoaconitase small subunit: RJ40_05975.
Step 12: (-)-threo-Iso(homo)3-citrate <=> 2-Oxosuberate. (-)-threo-Iso(homo)3-citrate + NAD+ <=> 2-Oxosuberate + CO2 + NADH + H+ (R08215, EC 1.1.1.-). Catalysed by methanogen homoisocitrate dehydrogenase: RJ40_05965.

## Reaction sequence 2
Step 1: Pyruvate <=> (S)-2-Acetolactate. (S)-2-Acetolactate + CO2 <=> 2 Pyruvate (R00226, EC 2.2.1.6). Catalysed by acetolactate synthase I/II/III large subunit: RJ40_00190, ilvB (RJ40_12690); acetolactate synthase I/III small subunit: ilvN (RJ40_12685).
Step 2: (S)-2-Acetolactate <=> 3-Hydroxy-3-methyl-2-oxobutanoic acid (R05071, EC 1.1.1.86). Catalysed by ketol-acid reductoisomerase: ilvC (RJ40_08155).
Step 3: 3-Hydroxy-3-methyl-2-oxobutanoic acid => (R)-2,3-Dihydroxy-3-methylbutanoate. (R)-2,3-Dihydroxy-3-methylbutanoate + NADP+ <=> 3-Hydroxy-3-methyl-2-oxobutanoic acid + NADPH + H+ (R04440, EC 1.1.1.86). Catalysed by ketol-acid reductoisomerase: ilvC.
Alternative to steps 2-3: (S)-2-Acetolactate => (R)-2,3-Dihydroxy-3-methylbutanoate. (R)-2,3-Dihydroxy-3-methylbutanoate + NADP+ <=> (S)-2-Acetolactate + NADPH + H+ (R04439, EC 1.1.1.86). Catalysed by ketol-acid reductoisomerase: ilvC.
Step 4: (R)-2,3-Dihydroxy-3-methylbutanoate <=> 3-Methyl-2-oxobutanoic acid. (R)-2,3-Dihydroxy-3-methylbutanoate <=> 3-Methyl-2-oxobutanoic acid + H2O (R04441, EC 4.2.1.9). Catalysed by dihydroxy-acid dehydratase: ilvD (RJ40_00055).
Step 5: 3-Methyl-2-oxobutanoic acid <=> L-Valine. L-Valine + 2-Oxoglutarate <=> 3-Methyl-2-oxobutanoic acid + L-Glutamate (R01214, EC 2.6.1.42). Catalysed by branched-chain amino acid aminotransferase: ilvE (RJ40_03885).
Step 6: New starting compound: 2-Oxobutanoate <=> (S)-2-Aceto-2-hydroxybutanoate. Pyruvate + 2-Oxobutanoate <=> (S)-2-Aceto-2-hydroxybutanoate + CO2 (R08648, EC 2.2.1.6). Catalysed by acetolactate synthase I/II/III large subunit: RJ40_00190, ilvB; acetolactate synthase I/III small subunit: ilvN.
Step 7: (S)-2-Aceto-2-hydroxybutanoate <=> (R)-3-Hydroxy-3-methyl-2-oxopentanoate (R05069, EC 1.1.1.86). Catalysed by ketol-acid reductoisomerase: ilvC.
Step 8: (R)-3-Hydroxy-3-methyl-2-oxopentanoate => (R)-2,3-Dihydroxy-3-methylpentanoate. (R)-2,3-Dihydroxy-3-methylpentanoate + NADP+ <=> (R)-3-Hydroxy-3-methyl-2-oxopentanoate + NADPH + H+ (R05068, EC 1.1.1.86). Catalysed by ketol-acid reductoisomerase: ilvC.
Step 9: (R)-2,3-Dihydroxy-3-methylpentanoate <=> (S)-3-Methyl-2-oxopentanoic acid. (R)-2,3-Dihydroxy-3-methylpentanoate <=> (S)-3-Methyl-2-oxopentanoic acid + H2O (R05070, EC 4.2.1.9). Catalysed by dihydroxy-acid dehydratase: ilvD.
Step 10: (S)-3-Methyl-2-oxopentanoic acid <=> L-Isoleucine. L-Isoleucine + 2-Oxoglutarate <=> (S)-3-Methyl-2-oxopentanoic acid + L-Glutamate (R02199, EC 2.6.1.42). Catalysed by branched-chain amino acid aminotransferase: ilvE.

## Reaction sequence 3
Step 1: CO2 <=> Formylmethanofuran. Formylmethanofuran + 2 Oxidized ferredoxin + H2O <=> Methanofuran + 2 Reduced ferredoxin + CO2 + 2 H+ (R03015, EC 1.2.7.12). Catalysed by formylmethanofuran dehydrogenase subunit A: RJ40_02845, RJ40_06065; formylmethanofuran dehydrogenase subunit B: RJ40_02840, RJ40_06060; formylmethanofuran dehydrogenase subunit C: RJ40_02850, RJ40_06070; formylmethanofuran dehydrogenase subunit D: RJ40_06055; 4Fe-4S ferredoxin: RJ40_06030; 4Fe-4S ferredoxin: RJ40_06025; formylmethanofuran dehydrogenase subunit E: RJ40_08415.
Step 2: Formylmethanofuran <=> 5-Formyl-5,6,7,8-tetrahydromethanopterin. Formylmethanofuran + 5,6,7,8-Tetrahydromethanopterin <=> Methanofuran + 5-Formyl-5,6,7,8-tetrahydromethanopterin (R03390, EC 2.3.1.101). Catalysed by formylmethanofuran--tetrahydromethanopterin N-formyltransferase: fhcD (RJ40_06020).
Step 3: 5-Formyl-5,6,7,8-tetrahydromethanopterin <=> 5,10-Methenyltetrahydromethanopterin. 5,10-Methenyltetrahydromethanopterin + H2O <=> 5-Formyl-5,6,7,8-tetrahydromethanopterin + H+ (R03464, EC 3.5.4.27). Catalysed by methenyltetrahydromethanopterin cyclohydrolase: mch (RJ40_10830).
Step 4: 5,10-Methenyltetrahydromethanopterin <=> 5,10-Methylenetetrahydromethanopterin. 5,10-Methylenetetrahydromethanopterin + Coenzyme F420 + H+ <=> 5,10-Methenyltetrahydromethanopterin + Reduced coenzyme F420 (R04456, EC 1.5.98.1). Catalysed by methylenetetrahydromethanopterin dehydrogenase: RJ40_06365.
Step 5: 5,10-Methylenetetrahydromethanopterin <=> 5-Methyl-5,6,7,8-tetrahydromethanopterin. 5,10-Methylenetetrahydromethanopterin + Reduced coenzyme F420 <=> 5-Methyl-5,6,7,8-tetrahydromethanopterin + Coenzyme F420 (R04464, EC 1.5.98.2). Catalysed by 5,10-methylenetetrahydromethanopterin reductase: RJ40_06375.
Step 6: 5-Methyl-5,6,7,8-tetrahydromethanopterin + Coenzyme M => 2-(Methylthio)ethanesulfonate. 5-Methyl-5,6,7,8-tetrahydromethanopterin + Coenzyme M + 2 Sodium cation(side 1) <=> 5,6,7,8-Tetrahydromethanopterin + 2-(Methylthio)ethanesulfonate + 2 Sodium cation(side 2) (R04347, EC 7.2.1.4). Catalysed by tetrahydromethanopterin S-methyltransferase subunit A: RJ40_06120, mtrA (RJ40_06130); tetrahydromethanopterin S-methyltransferase subunit B: mtrB (RJ40_06115); tetrahydromethanopterin S-methyltransferase subunit C: RJ40_06110; tetrahydromethanopterin S-methyltransferase subunit D: RJ40_06105; tetrahydromethanopterin S-methyltransferase subunit E: RJ40_06100; tetrahydromethanopterin S-methyltransferase subunit F: RJ40_06125; tetrahydromethanopterin S-methyltransferase subunit H: RJ40_06135.
Step 7: 2-(Methylthio)ethanesulfonate + Coenzyme B <=> Methane + Coenzyme M 7-mercaptoheptanoylthreonine-phosphate heterodisulfide. Coenzyme B + 2-(Methylthio)ethanesulfonate <=> Coenzyme M 7-mercaptoheptanoylthreonine-phosphate heterodisulfide + Methane (R04541, EC 2.8.4.1). Catalysed by methyl-coenzyme M reductase alpha subunit: mcrA (RJ40_03780), mcrA (RJ40_06095); methyl-coenzyme M reductase beta subunit: mcrB (RJ40_03765), mcrB (RJ40_06075); methyl-coenzyme M reductase gamma subunit: mcrG (RJ40_03775), mcrG (RJ40_06090).
Step 8: Coenzyme M 7-mercaptoheptanoylthreonine-phosphate heterodisulfide <=> Coenzyme B + Coenzyme M. Coenzyme B + Coenzyme M + 2 Oxidized ferredoxin <=> Coenzyme M 7-mercaptoheptanoylthreonine-phosphate heterodisulfide + 2 Reduced ferredoxin + 2 H+ (R11931, EC 1.8.7.3). Catalysed by heterodisulfide reductase subunit A2: RJ40_06045, RJ40_10045; heterodisulfide reductase subunit B2: hdrB (RJ40_06040); heterodisulfide reductase subunit C2: hdrC (RJ40_06035). Alternatively: Coenzyme B + Coenzyme M + 2 Coenzyme F420 + 2 Reduced ferredoxin + 2 H+ <=> Coenzyme M 7-mercaptoheptanoylthreonine-phosphate heterodisulfide + 2 Reduced coenzyme F420 + 2 Oxidized ferredoxin (R11928, EC 1.8.98.4). Catalysed by heterodisulfide reductase subunit A2: RJ40_06045, RJ40_10045; heterodisulfide reductase subunit B2: hdrB; heterodisulfide reductase subunit C2: hdrC. Alternatively: Coenzyme B + Coenzyme M + 2 Reduced ferredoxin + 2 H+ <=> Coenzyme M 7-mercaptoheptanoylthreonine-phosphate heterodisulfide + 2 Oxidized ferredoxin + 2 Hydrogen (R11943, EC 1.8.98.5). Catalysed by heterodisulfide reductase subunit A2: RJ40_06045, RJ40_10045; heterodisulfide reductase subunit B2: hdrB; heterodisulfide reductase subunit C2: hdrC; F420-non-reducing hydrogenase large subunit: RJ40_04300; F420-non-reducing hydrogenase iron-sulfur subunit: RJ40_06050; F420-non-reducing hydrogenase small subunit: RJ40_04305. Alternatively: Coenzyme B + Coenzyme M + 2 Reduced ferredoxin + 2 CO2 + 2 H+ <=> Coenzyme M 7-mercaptoheptanoylthreonine-phosphate heterodisulfide + 2 Oxidized ferredoxin + 2 Formate (R11944, EC 1.8.98.6). Catalysed by formate dehydrogenase (coenzyme F420) beta subunit: RJ40_03445; heterodisulfide reductase subunit A2: RJ40_06045, RJ40_10045; heterodisulfide reductase subunit B2: hdrB; heterodisulfide reductase subunit C2: hdrC; F420-non-reducing hydrogenase iron-sulfur subunit: RJ40_06050; formate dehydrogenase (coenzyme F420) alpha subunit: RJ40_03450.

## Reaction sequence 4
Step 1: L-Aspartate <=> 4-Phospho-L-aspartate. ATP + L-Aspartate <=> ADP + 4-Phospho-L-aspartate (R00480, EC 2.7.2.4). Catalysed by aspartate kinase: RJ40_08795.
Step 2: 4-Phospho-L-aspartate <=> L-Aspartate 4-semialdehyde. L-Aspartate 4-semialdehyde + Orthophosphate + NADP+ <=> 4-Phospho-L-aspartate + NADPH + H+ (R02291, EC 1.2.1.11). Catalysed by aspartate-semialdehyde dehydrogenase: asd (RJ40_02550).
Step 3: L-Aspartate 4-semialdehyde <=> (2S,4S)-4-Hydroxy-2,3,4,5-tetrahydrodipicolinate. L-Aspartate 4-semialdehyde + Pyruvate <=> (2S,4S)-4-Hydroxy-2,3,4,5-tetrahydrodipicolinate + H2O (R10147, EC 4.3.3.7). Catalysed by 4-hydroxy-tetrahydrodipicolinate synthase: RJ40_02535.
Step 4: (2S,4S)-4-Hydroxy-2,3,4,5-tetrahydrodipicolinate <=> 2,3,4,5-Tetrahydrodipicolinate. 2,3,4,5-Tetrahydrodipicolinate + NAD+ + H2O <=> (2S,4S)-4-Hydroxy-2,3,4,5-tetrahydrodipicolinate + NADH + H+ (R04198, EC 1.17.1.8). Catalysed by 4-hydroxy-tetrahydrodipicolinate reductase: RJ40_02540. Alternatively: 2,3,4,5-Tetrahydrodipicolinate + NADP+ + H2O <=> (2S,4S)-4-Hydroxy-2,3,4,5-tetrahydrodipicolinate + NADPH + H+ (R04199, EC 1.17.1.8). Catalysed by 4-hydroxy-tetrahydrodipicolinate reductase: RJ40_02540.
Step 5: 2,3,4,5-Tetrahydrodipicolinate <=> LL-2,6-Diaminoheptanedioate. LL-2,6-Diaminoheptanedioate + 2-Oxoglutarate <=> 2,3,4,5-Tetrahydrodipicolinate + L-Glutamate + H2O (R07613, EC 2.6.1.83). Catalysed by LL-diaminopimelate aminotransferase: RJ40_03260.
Step 6: LL-2,6-Diaminoheptanedioate <=> meso-2,6-Diaminoheptanedioate (R02735, EC 5.1.1.7). Catalysed by diaminopimelate epimerase: RJ40_06635.
Step 7: meso-2,6-Diaminoheptanedioate <=> L-Lysine. meso-2,6-Diaminoheptanedioate <=> L-Lysine + CO2 (R00451, EC 4.1.1.20). Catalysed by diaminopimelate decarboxylase: lysA (RJ40_03265).

## Reaction sequence 5 (genes listed for only part of it)
Step 1: Acetyl-CoA <=> Acetoacetyl-CoA. 2 Acetyl-CoA <=> CoA + Acetoacetyl-CoA (R00238, EC 2.3.1.9). Catalysed by acetyl-CoA C-acetyltransferase: RJ40_08450.
Step 2: Acetoacetyl-CoA + Acetyl-CoA <=> (S)-3-Hydroxy-3-methylglutaryl-CoA. (S)-3-Hydroxy-3-methylglutaryl-CoA + CoA <=> Acetyl-CoA + H2O + Acetoacetyl-CoA (R01978, EC 2.3.3.10). Catalysed by hydroxymethylglutaryl-CoA synthase: RJ40_08455.
Step 3: (S)-3-Hydroxy-3-methylglutaryl-CoA <=> (R)-Mevalonate. (R)-Mevalonate + CoA + 2 NADP+ <=> (S)-3-Hydroxy-3-methylglutaryl-CoA + 2 NADPH + 2 H+ (R02082, EC 1.1.1.34). Catalysed by hydroxymethylglutaryl-CoA reductase (NADPH): hmgA (RJ40_08430).
Step 4: (R)-Mevalonate <=> (R)-5-Phosphomevalonate. ATP + (R)-Mevalonate <=> ADP + (R)-5-Phosphomevalonate (R02245, EC 2.7.1.36). Catalysed by mevalonate kinase: mvk (RJ40_09565).
Step 5: (R)-5-Phosphomevalonate <=> trans-Anhydromevalonate 5-phosphate. (R)-5-Phosphomevalonate <=> trans-Anhydromevalonate 5-phosphate + H2O (R12894, EC 4.2.1.182). Catalysed by phosphomecalonate degydratase small subunit: RJ40_12530; phosphomecalonate degydratase large subunit: RJ40_06745.
Step 6: trans-Anhydromevalonate 5-phosphate <=> Isopentenyl phosphate. trans-Anhydromevalonate 5-phosphate <=> Isopentenyl phosphate + CO2 (R12895, EC 4.1.1.126). Catalysed by flavin prenyltransferase: RJ40_06735; anhydromevalonate phosphate decarboxylase: RJ40_06740.
Step 7: From the product of step 3: (R)-Mevalonate <=> (R)-Mevalonate 3-phosphate. Reaction R10779. No gene is listed for this step.
Step 8: (R)-Mevalonate 3-phosphate <=> (R)-Mevalonate 3,5-bisphosphate. Reaction R10780. No gene is listed for this step.
Step 9: (R)-Mevalonate 3,5-bisphosphate <=> Isopentenyl phosphate. Reaction R10781. No gene is listed for this step.
Step 10: Isopentenyl phosphate <=> Isopentenyl diphosphate. ATP + Isopentenyl phosphate <=> ADP + Isopentenyl diphosphate (R10093, EC 2.7.4.26). Catalysed by isopentenyl phosphate kinase: RJ40_09560.
Step 11: Isopentenyl diphosphate <=> Dimethylallyl diphosphate (R01123, EC 5.3.3.2). Catalysed by isopentenyl-diphosphate Delta-isomerase: RJ40_09555.

## Reaction sequence 6
Step 1: Acetyl-CoA <=> Pyruvate. 2 Reduced ferredoxin + Acetyl-CoA + CO2 + 2 H+ <=> 2 Oxidized ferredoxin + Pyruvate + CoA (R01196, EC 1.2.7.1, 1.2.7.11). Catalysed by pyruvate ferredoxin oxidoreductase alpha subunit: porA (RJ40_07295), porA (RJ40_10880); pyruvate ferredoxin oxidoreductase beta subunit: RJ40_07290, RJ40_10885; pyruvate ferredoxin oxidoreductase delta subunit: RJ40_07305, RJ40_10875; pyruvate ferredoxin oxidoreductase gamma subunit: RJ40_10870; 2-oxoglutarate/2-oxoacid ferredoxin oxidoreductase subunit alpha: RJ40_04455, RJ40_11675; 2-oxoglutarate/2-oxoacid ferredoxin oxidoreductase subunit beta: RJ40_04460, RJ40_11670; 2-oxoisovalerate/pyruvate ferredoxin oxidoreductase gamma subunit: RJ40_07300.
Step 2: Pyruvate <=> Oxaloacetate. ATP + Pyruvate + HCO3- <=> ADP + Orthophosphate + Oxaloacetate (R00344, EC 6.4.1.1). Catalysed by pyruvate carboxylase subunit A: RJ40_00675; pyruvate carboxylase subunit B: oadA (RJ40_00670).
Step 3: Oxaloacetate <=> (S)-Malate. (S)-Malate + NAD+ <=> Oxaloacetate + NADH + H+ (R00342, EC 1.1.1.37). Catalysed by malate dehydrogenase: RJ40_07735, RJ40_11410.
Step 4: (S)-Malate <=> Fumarate. (S)-Malate <=> Fumarate + H2O (R01082, EC 4.2.1.2). Catalysed by fumarate hydratase subunit alpha: RJ40_11690; fumarate hydratase subunit beta: RJ40_11685.
Step 5: Fumarate <=> Succinate. Fumarate + Coenzyme M + Coenzyme B <=> Succinate + Coenzyme M 7-mercaptoheptanoylthreonine-phosphate heterodisulfide (R10660, EC 1.3.4.1). Catalysed by fumarate reductase (CoM/CoB) subunit A: RJ40_08790; fumarate reductase (CoM/CoB) subunit B: RJ40_08785.
Step 6: Succinate <=> Succinyl-CoA. ATP + Succinate + CoA <=> ADP + Orthophosphate + Succinyl-CoA (R00405, EC 6.2.1.5). Catalysed by succinyl-CoA synthetase alpha subunit: sucD (RJ40_11655); succinyl-CoA synthetase beta subunit: RJ40_11660.
Step 7: Succinyl-CoA <=> 2-Oxoglutarate. 2 Reduced ferredoxin + Succinyl-CoA + CO2 + 2 H+ <=> 2 Oxidized ferredoxin + 2-Oxoglutarate + CoA (R01197, EC 1.2.7.11, 1.2.7.3). Catalysed by 2-oxoglutarate/2-oxoacid ferredoxin oxidoreductase subunit alpha: RJ40_04455, RJ40_11675; 2-oxoglutarate/2-oxoacid ferredoxin oxidoreductase subunit beta: RJ40_04460, RJ40_11670; 2-oxoglutarate ferredoxin oxidoreductase subunit delta: RJ40_11680; 2-oxoglutarate ferredoxin oxidoreductase subunit gamma: RJ40_11665.

## Reaction sequence 7
Step 1: Chorismate <=> Anthranilate. Chorismate + Ammonia <=> Anthranilate + Pyruvate + H2O (R00985, EC 4.1.3.27). Catalysed by anthranilate synthase component I: RJ40_07510; anthranilate synthase component II: RJ40_07505. Alternatively: Chorismate + L-Glutamine <=> Anthranilate + Pyruvate + L-Glutamate (R00986, EC 4.1.3.27). Catalysed by anthranilate synthase component I: RJ40_07510; anthranilate synthase component II: RJ40_07505.
Step 2: Anthranilate <=> N-(5-Phospho-D-ribosyl)anthranilate. N-(5-Phospho-D-ribosyl)anthranilate + Diphosphate <=> Anthranilate + 5-Phospho-alpha-D-ribose 1-diphosphate (R01073, EC 2.4.2.18). Catalysed by anthranilate phosphoribosyltransferase: trpD (RJ40_07500).
Step 3: N-(5-Phospho-D-ribosyl)anthranilate <=> 1-(2-Carboxyphenylamino)-1-deoxy-D-ribulose 5-phosphate (R03509, EC 5.3.1.24). Catalysed by phosphoribosylanthranilate isomerase: RJ40_06195, RJ40_07490.
Step 4: 1-(2-Carboxyphenylamino)-1-deoxy-D-ribulose 5-phosphate <=> Indoleglycerol phosphate. 1-(2-Carboxyphenylamino)-1-deoxy-D-ribulose 5-phosphate <=> Indoleglycerol phosphate + CO2 + H2O (R03508, EC 4.1.1.48). Catalysed by indole-3-glycerol phosphate synthase: RJ40_07495.
Step 5: Indoleglycerol phosphate <=> L-Tryptophan. L-Serine + Indoleglycerol phosphate <=> L-Tryptophan + D-Glyceraldehyde 3-phosphate + H2O (R02722, EC 4.2.1.20). Catalysed by tryptophan synthase alpha chain: RJ40_07480; tryptophan synthase beta chain: trpB (RJ40_07485); tryptophan synthase beta chain: RJ40_07515.

## Reaction sequence 8
Step 1: L-Glutamine <=> Carbamoyl phosphate. 2 ATP + L-Glutamine + HCO3- + H2O <=> 2 ADP + Orthophosphate + L-Glutamate + Carbamoyl phosphate (R00575, EC 6.3.5.5). Catalysed by carbamoyl-phosphate synthase large subunit: carB (RJ40_00030); carbamoyl-phosphate synthase small subunit: carA (RJ40_00035).
Step 2: Carbamoyl phosphate <=> N-Carbamoyl-L-aspartate. Carbamoyl phosphate + L-Aspartate <=> Orthophosphate + N-Carbamoyl-L-aspartate (R01397, EC 2.1.3.2). Catalysed by aspartate carbamoyltransferase catalytic subunit: pyrB (RJ40_10120); aspartate carbamoyltransferase regulatory subunit: RJ40_10115.
Step 3: N-Carbamoyl-L-aspartate <=> (S)-Dihydroorotate. (S)-Dihydroorotate + H2O <=> N-Carbamoyl-L-aspartate (R01993, EC 3.5.2.3). Catalysed by dihydroorotase: RJ40_12770.
Step 4: (S)-Dihydroorotate <=> Orotate. (S)-Dihydroorotate + NAD+ <=> Orotate + H+ + NADH (R01869, EC 1.3.1.14). Catalysed by dihydroorotate dehydrogenase electron transfer subunit: RJ40_11400; dihydroorotate dehydrogenase (NAD+) catalytic subunit: RJ40_11405.
Step 5: Orotate + 5-Phospho-alpha-D-ribose 1-diphosphate <=> Orotidine 5'-phosphate. Orotidine 5'-phosphate + Diphosphate <=> Orotate + 5-Phospho-alpha-D-ribose 1-diphosphate (R01870, EC 2.4.2.10). Catalysed by orotate phosphoribosyltransferase: RJ40_12815.
Step 6: Orotidine 5'-phosphate <=> UMP. Orotidine 5'-phosphate <=> UMP + CO2 (R00965, EC 4.1.1.23). Catalysed by orotidine-5'-phosphate decarboxylase: pyrF (RJ40_08515).

## Reaction sequence 9
Step 1: 5-Amino-6-(1-D-ribitylamino)uracil <=> 5-Amino-5-(4-hydroxybenzyl)-6-(D-ribitylimino)-5,6-dihydrouracil. 5-Amino-6-(1-D-ribitylamino)uracil + L-Tyrosine + S-Adenosyl-L-methionine <=> 5-Amino-5-(4-hydroxybenzyl)-6-(D-ribitylimino)-5,6-dihydrouracil + Iminoglycine + L-Methionine + 5'-Deoxyadenosine (R12161, EC 2.5.1.147). Catalysed by 5-amino-6-(D-ribitylamino)uracil---L-tyrosine 4-hydroxyphenyl transferase: cofH (RJ40_08105).
Step 2: 5-Amino-5-(4-hydroxybenzyl)-6-(D-ribitylimino)-5,6-dihydrouracil <=> 7,8-Didemethyl-8-hydroxy-5-deazariboflavin. 5-Amino-5-(4-hydroxybenzyl)-6-(D-ribitylimino)-5,6-dihydrouracil + S-Adenosyl-L-methionine <=> 7,8-Didemethyl-8-hydroxy-5-deazariboflavin + Ammonia + L-Methionine + 5'-Deoxyadenosine (R12162, EC 4.3.1.32). Catalysed by 7,8-didemethyl-8-hydroxy-5-deazariboflavin synthase: cofG (RJ40_09445).
Step 3: New starting compound: (2S)-2-Phospholactate <=> (2S)-Lactyl-2-diphospho-5'-guanosine. (2S)-2-Phospholactate + GTP <=> (2S)-Lactyl-2-diphospho-5'-guanosine + Diphosphate (R09397, EC 2.7.7.68). Catalysed by 2-phospho-L-lactate/phosphoenolpyruvate guanylyltransferase: cofC (RJ40_09450).
Step 4: (2S)-Lactyl-2-diphospho-5'-guanosine + 7,8-Didemethyl-8-hydroxy-5-deazariboflavin <=> Coenzyme F420-0. 7,8-Didemethyl-8-hydroxy-5-deazariboflavin + (2S)-Lactyl-2-diphospho-5'-guanosine <=> Coenzyme F420-0 + GMP (R09398, EC 2.7.8.28). Catalysed by LPPG:FO 2-phospho-L-lactate transferase: RJ40_06725.
Step 5: Coenzyme F420-0 <=> Coenzyme F420-1. Coenzyme F420-0 + GTP + L-Glutamate <=> Coenzyme F420-1 + GDP + Orthophosphate (R09399, EC 6.3.2.31). Catalysed by coenzyme F420-0:L-glutamate ligase / coenzyme F420-1:gamma-L-glutamate ligase: RJ40_02875.
Step 6: Coenzyme F420-1 <=> Coenzyme F420. Coenzyme F420-1 + GTP + L-Glutamate <=> Coenzyme F420 + GDP + Orthophosphate (R09400, EC 6.3.2.34). Catalysed by coenzyme F420-0:L-glutamate ligase / coenzyme F420-1:gamma-L-glutamate ligase: RJ40_02875.

## Reaction sequence 10 (genes listed for only part of it)
Step 1: Uridine <=> alpha-D-Ribose 1-phosphate. Reaction R01876. No gene is listed for this step.
Step 2: New starting compound: Guanosine <=> alpha-D-Ribose 1-phosphate. Reaction R02147. No gene is listed for this step.
Step 3: alpha-D-Ribose 1-phosphate <=> D-Ribose 1,5-bisphosphate. Reaction R11535 or R13089. No gene is listed for this step.
Step 4: New starting compound: AMP <=> D-Ribose 1,5-bisphosphate. AMP + Orthophosphate <=> Adenine + D-Ribose 1,5-bisphosphate (R10836, EC 2.4.2.57). Catalysed by AMP phosphorylase: RJ40_06415.
Step 5: New starting compound: CMP <=> D-Ribose 1,5-bisphosphate. CMP + Orthophosphate <=> Cytosine + D-Ribose 1,5-bisphosphate (R10837, EC 2.4.2.57). Catalysed by AMP phosphorylase: RJ40_06415.
Step 6: New starting compound: UMP <=> D-Ribose 1,5-bisphosphate. UMP + Orthophosphate <=> Uracil + D-Ribose 1,5-bisphosphate (R10838, EC 2.4.2.57). Catalysed by AMP phosphorylase: RJ40_06415.
Step 7: D-Ribose 1,5-bisphosphate <=> D-Ribulose 1,5-bisphosphate (R10555, EC 5.3.1.29). Catalysed by ribose 1,5-bisphosphate isomerase: RJ40_06575.
Step 8: D-Ribulose 1,5-bisphosphate <=> 3-Phospho-D-glycerate. D-Ribulose 1,5-bisphosphate + Oxygen <=> 3-Phospho-D-glycerate + 2-Phosphoglycolate (R03140, EC 4.1.1.39). Catalysed by ribulose-bisphosphate carboxylase large chain: RJ40_06580.
Step 9: From the product of step 7: D-Ribulose 1,5-bisphosphate <=> D-Ribulose 1-phosphate. Reaction R13090. No gene is listed for this step.
Step 10: D-Ribulose 1-phosphate <=> Glycerone phosphate. D-Ribulose 1-phosphate <=> Glycerone phosphate + Glycolaldehyde (R12696, EC 4.1.2.17). Catalysed by L-fuculose-phosphate aldolase: RJ40_00570.

## Reaction sequence 11
Step 1: L-Glutamate <=> N-Acetyl-L-glutamate. Acetyl-CoA + L-Glutamate <=> CoA + N-Acetyl-L-glutamate (R00259, EC 2.3.1.1). Catalysed by glutamate N-acetyltransferase / amino-acid N-acetyltransferase: argJ (RJ40_07345).
Step 2: N-Acetyl-L-glutamate <=> N-Acetyl-L-glutamate 5-phosphate. ATP + N-Acetyl-L-glutamate <=> ADP + N-Acetyl-L-glutamate 5-phosphate (R02649, EC 2.7.2.8). Catalysed by acetylglutamate kinase: argB (RJ40_07340).
Step 3: N-Acetyl-L-glutamate 5-phosphate <=> N-Acetyl-L-glutamate 5-semialdehyde. N-Acetyl-L-glutamate 5-semialdehyde + Orthophosphate + NADP+ <=> N-Acetyl-L-glutamate 5-phosphate + NADPH + H+ (R03443, EC 1.2.1.38). Catalysed by N-acetyl-gamma-glutamyl-phosphate reductase: RJ40_07355.
Step 4: N-Acetyl-L-glutamate 5-semialdehyde <=> N-Acetylornithine. N-Acetylornithine + 2-Oxoglutarate <=> N-Acetyl-L-glutamate 5-semialdehyde + L-Glutamate (R02283, EC 2.6.1.11). Catalysed by acetylornithine/N-succinyldiaminopimelate aminotransferase: RJ40_03340.
Step 5: N-Acetylornithine <=> L-Ornithine. N-Acetylornithine + L-Glutamate <=> L-Ornithine + N-Acetyl-L-glutamate (R02282, EC 2.3.1.35). Catalysed by glutamate N-acetyltransferase / amino-acid N-acetyltransferase: argJ.

## Reaction sequence 12
Step 1: UMP <=> UDP. ATP + UMP <=> ADP + UDP (R00158, EC 2.7.4.22). Catalysed by uridylate kinase: pyrH (RJ40_03745).
Step 2: UDP <=> UTP. ATP + UDP <=> ADP + UTP (R00156, EC 2.7.4.6). Catalysed by nucleoside-diphosphate kinase: RJ40_10925.
Step 3: UTP <=> CTP. ATP + UTP + Ammonia <=> ADP + Orthophosphate + CTP (R00571, EC 6.3.4.2). Catalysed by CTP synthase: RJ40_03350. Alternatively: ATP + UTP + L-Glutamine + H2O <=> ADP + Orthophosphate + CTP + L-Glutamate (R00573, EC 6.3.4.2). Catalysed by CTP synthase: RJ40_03350.
Step 4: CTP <=> CDP. ATP + CDP <=> ADP + CTP (R00570, EC 2.7.4.6). Catalysed by nucleoside-diphosphate kinase: RJ40_10925.

## Reaction sequence 13
Step 1: GTP <=> (8S)-3',8-Cyclo-7,8-dihydroguanosine 5'-triphosphate. GTP + S-Adenosyl-L-methionine + Reduced acceptor <=> (8S)-3',8-Cyclo-7,8-dihydroguanosine 5'-triphosphate + 5'-Deoxyadenosine + L-Methionine + Acceptor (R09394, EC 4.1.99.22). Catalysed by GTP 3',8-cyclase: moaA (RJ40_02495).
Step 2: (8S)-3',8-Cyclo-7,8-dihydroguanosine 5'-triphosphate <=> Precursor Z. (8S)-3',8-Cyclo-7,8-dihydroguanosine 5'-triphosphate + H2O <=> Precursor Z + Diphosphate (R11372, EC 4.6.1.17). Catalysed by cyclic pyranopterin monophosphate synthase: moaC (RJ40_10150).
Step 3: Precursor Z <=> Molybdopterin. Precursor Z + 2 Thiocarboxy-[sulfur-carrier protein] <=> Molybdopterin + 2 Sulfur-carrier protein (R09395, EC 2.8.1.12). Catalysed by molybdopterin synthase catalytic subunit: RJ40_00995, RJ40_03670.
Step 4: Molybdopterin <=> Adenylated molybdopterin. ATP + Molybdopterin <=> Diphosphate + Adenylated molybdopterin (R09726, EC 2.7.7.75). Catalysed by molybdopterin adenylyltransferase: RJ40_07975.
Step 5: Adenylated molybdopterin <=> Molybdoenzyme molybdenum cofactor. Adenylated molybdopterin + Molybdate <=> Molybdoenzyme molybdenum cofactor + AMP + H2O (R09735, EC 2.10.1.1). Catalysed by molybdopterin molybdotransferase: RJ40_05475, RJ40_05480.

## Reaction sequence 14 (genes listed for only part of it)
Step 1: Glycine + NAD+ <=> ADP-5-ethyl-4-methylthiazole-2-carboxylate. NAD+ + Glycine + Hydrogen sulfide <=> Nicotinamide + ADP-5-ethyl-4-methylthiazole-2-carboxylate + 3 H2O (R12026, EC 2.4.2.59). Catalysed by sulfide-dependent adenosine diphosphate thiazole synthase: RJ40_07140.
Step 2: ADP-5-ethyl-4-methylthiazole-2-carboxylate <=> 2-(2-Carboxy-4-methylthiazol-5-yl)ethyl phosphate. Reaction R10711. No gene is listed for this step.
Step 3: New starting compound: Aminoimidazole ribotide <=> 4-Amino-2-methyl-5-(phosphooxymethyl)pyrimidine. Aminoimidazole ribotide + S-Adenosyl-L-methionine <=> 4-Amino-2-methyl-5-(phosphooxymethyl)pyrimidine + 5'-Deoxyadenosine + L-Methionine + Formate + CO (R03472, EC 4.1.99.17). Catalysed by phosphomethylpyrimidine synthase: thiC (RJ40_00470), thiC (RJ40_08125).
Step 4: 4-Amino-2-methyl-5-(phosphooxymethyl)pyrimidine <=> 4-Amino-5-hydroxymethyl-2-methylpyrimidine diphosphate. ATP + 4-Amino-2-methyl-5-(phosphooxymethyl)pyrimidine <=> ADP + 4-Amino-5-hydroxymethyl-2-methylpyrimidine diphosphate (R04509, EC 2.7.4.7). Catalysed by hydroxymethylpyrimidine/phosphomethylpyrimidine kinase: thiD (RJ40_03965).
Step 5: 4-Amino-5-hydroxymethyl-2-methylpyrimidine diphosphate + 2-(2-Carboxy-4-methylthiazol-5-yl)ethyl phosphate <=> Thiamin monophosphate. 4-Amino-5-hydroxymethyl-2-methylpyrimidine diphosphate + 2-(2-Carboxy-4-methylthiazol-5-yl)ethyl phosphate <=> Thiamin monophosphate + Diphosphate + CO2 (R10712, EC 2.5.1.3). Catalysed by thiamine-phosphate pyrophosphorylase: thiE (RJ40_05315).
Step 6: Thiamin monophosphate <=> Thiamin diphosphate. ATP + Thiamin monophosphate <=> ADP + Thiamin diphosphate (R00617, EC 2.7.4.16). Catalysed by thiamine-monophosphate kinase: thiL (RJ40_09190).

## Reaction sequence 15
Step 1: IMP <=> N6-(1,2-Dicarboxyethyl)-AMP. GTP + IMP + L-Aspartate <=> GDP + Orthophosphate + N6-(1,2-Dicarboxyethyl)-AMP (R01135, EC 6.3.4.4). Catalysed by adenylosuccinate synthase: RJ40_08000.
Step 2: N6-(1,2-Dicarboxyethyl)-AMP <=> AMP. N6-(1,2-Dicarboxyethyl)-AMP <=> Fumarate + AMP (R01083, EC 4.3.2.2). Catalysed by adenylosuccinate lyase: RJ40_11370.
Step 3: AMP <=> ADP. ATP + AMP <=> 2 ADP (R00127, EC 2.7.4.3). Catalysed by adenylate kinase: RJ40_06235; adenylate kinase: RJ40_03330.
Step 4: ADP <=> ATP. ATP + NDP <=> ADP + Nucleoside triphosphate (R00331, EC 2.7.4.6). Catalysed by nucleoside-diphosphate kinase: RJ40_10925.

## Reaction sequence 16
Step 1: Pyruvate <=> (R)-2-Methylmalate. Acetyl-CoA + Pyruvate + H2O <=> (R)-2-Methylmalate + CoA (R07399, EC 2.3.3.21). Catalysed by (R)-citramalate synthase: RJ40_12695.
Step 2: (R)-2-Methylmalate <=> 2-Methylmaleate. (R)-2-Methylmalate <=> 2-Methylmaleate + H2O (R03896, EC 4.2.1.35). Catalysed by 3-isopropylmalate/(R)-2-methylmalate dehydratase large subunit: RJ40_03040; 3-isopropylmalate/(R)-2-methylmalate dehydratase small subunit: RJ40_03045.
Step 3: 2-Methylmaleate <=> D-erythro-3-Methylmalate. 2-Methylmaleate + H2O <=> D-erythro-3-Methylmalate (R03898, EC 4.2.1.35). Catalysed by 3-isopropylmalate/(R)-2-methylmalate dehydratase large subunit: RJ40_03040; 3-isopropylmalate/(R)-2-methylmalate dehydratase small subunit: RJ40_03045.
Step 4: D-erythro-3-Methylmalate <=> 2-Oxobutanoate. 2-Oxobutanoate + CO2 + NADH + H+ <=> D-erythro-3-Methylmalate + NAD+ (R00994, EC 1.1.1.85). Catalysed by 3-isopropylmalate dehydrogenase: RJ40_03050.

## Reaction sequence 17
Step 1: 3-Methyl-2-oxobutanoic acid + Acetyl-CoA <=> alpha-Isopropylmalate. alpha-Isopropylmalate + CoA <=> Acetyl-CoA + 3-Methyl-2-oxobutanoic acid + H2O (R01213, EC 2.3.3.13). Catalysed by 2-isopropylmalate synthase: RJ40_10205.
Step 2: alpha-Isopropylmalate => (2R,3S)-3-Isopropylmalate. alpha-Isopropylmalate <=> 2-Isopropylmaleate + H2O (R03968, EC 4.2.1.33). Catalysed by 3-isopropylmalate/(R)-2-methylmalate dehydratase large subunit: RJ40_03040; 3-isopropylmalate/(R)-2-methylmalate dehydratase small subunit: RJ40_03045. Then: (2R,3S)-3-Isopropylmalate <=> 2-Isopropylmaleate + H2O (R04001, EC 4.2.1.33). Catalysed by 3-isopropylmalate/(R)-2-methylmalate dehydratase large subunit: RJ40_03040; 3-isopropylmalate/(R)-2-methylmalate dehydratase small subunit: RJ40_03045.
Step 3: (2R,3S)-3-Isopropylmalate <=> 4-Methyl-2-oxopentanoate. (2R,3S)-3-Isopropylmalate + NAD+ <=> (2S)-2-Isopropyl-3-oxosuccinate + NADH + H+ (R04426, EC 1.1.1.85). Catalysed by 3-isopropylmalate dehydrogenase: RJ40_03050. Then: 4-Methyl-2-oxopentanoate + CO2 <=> (2S)-2-Isopropyl-3-oxosuccinate (R01652). Non-enzymatic.

The pathway described above: Metabolic pathways - Methanofollis aquaemaris
KEGG pathway maqe01100
Class: Pathway map
